Pyruvate metabolism in Bacteroides sp 2 2 4
Subsystem of AGORA2 Bacteroides sp 2 2 4, a genome-scale metabolic model of Bacteroides sp 2 2 4, version 2.01. It holds 14 reactions and 17 genes.

- D-Glyceraldehyde + proton + Nicotinamide adenine dinucleotide - reduced ⇌ Glycerol + Nicotinamide adenine dinucleotide in the cytosol. alcohol dehydrogenase (glycerol) (EC 1.1.1.1), encoded by 469590.5.peg.2077 or 469590.5.peg.3577. MetaNetX MNXR68334.
- butanol + Nicotinamide adenine dinucleotide ⇌ Butanal + proton + Nicotinamide adenine dinucleotide - reduced in the cytosol. alcohol dehydrogenase (butanol) (EC 1.1.1.-), encoded by 469590.5.peg.29. MetaNetX MNXR15352.
- 2 Ferricytochrome c + D-lactate → 2 Ferrocytochrome C + 2 proton + Pyruvate in the cytosol. D-Lactate dehydrogenase irreversible (EC 1.1.2.4, 1.1.2.5), encoded by 469590.5.peg.80. MetaNetX MNXR68632.
- D-lactate + Nicotinamide adenine dinucleotide ⇌ proton + Nicotinamide adenine dinucleotide - reduced + Pyruvate in the cytosol. D-Lactate Dehydrogenase (EC 1.1.1.28), encoded by 469590.5.peg.80. Rhea 16372; KEGG R00704; MetaNetX MNXR101037.
- Coenzyme A + Pyruvate → Acetyl-CoA + Formate in the cytosol. pyruvate formate lyase (EC 2.3.1.54), encoded by (469590.5.peg.1097 and 469590.5.peg.1098) or 469590.5.peg.2293. MetaNetX MNXR4175.
- Acetyl-CoA + Carboxybiotin-carboxyl-carrier protein → Holocarboxylase (biotin covalent bound to Lys residue of apoC) + Malonyl-CoA in the cytosol. Acetyl-CoA:carbon-dioxide ligase (ADP-forming) (EC 6.4.1.2), encoded by 469590.5.peg.3347 or 469590.5.peg.507. MetaNetX MNXR48676.
- Acetyl-CoA + Carbon dioxide + Reduced ferredoxin ⇌ Coenzyme A + Oxidized ferredoxin + proton + Pyruvate in the cytosol. Pyruvate-flavodoxin oxidoreductase (EC 1.2.7.-) (EC 1.2.7.1), encoded by 469590.5.peg.244. MetaNetX MNXR84837.
- Water + Pyruvate + Ubiquinone-8 → Acetate + Carbon dioxide + Ubiquinol-8 in the cytosol. pyruvate oxidase (EC 1.2.2.2), encoded by 469590.5.peg.297. MetaNetX MNXR55841.
- Acetate + ATP ⇌ Acetyl phosphate + ADP in the cytosol. acetate kinase (EC 2.7.2.1), encoded by 469590.5.peg.3492. MetaNetX MNXR390.
- Acetyl-CoA + hydrogenphosphate ⇌ Acetyl phosphate + Coenzyme A in the cytosol. phosphotransacetylase (EC 2.3.1.8), encoded by 469590.5.peg.3493. MetaNetX MNXR4502.
- D-lactate + Ubiquinone-8 → Pyruvate + Ubiquinol-8 in the cytosol. D-lactate dehydrogenase (EC 1.1.2.4), encoded by 469590.5.peg.80. MetaNetX MNXR69308.
- L-malate + Nicotinamide adenine dinucleotide phosphate → Carbon dioxide + Nicotinamide adenine dinucleotide phosphate - reduced + Pyruvate in the cytosol. Malic Enzyme (NADP) (EC 1.1.1.40), encoded by 469590.5.peg.3271. Rhea 18256; KEGG R00216; MetaNetX MNXR101443.
- Dihydroxyacetone phosphate → methylglyoxal + hydrogenphosphate in the cytosol. Methylglyoxal Synthase (EC 4.2.3.3), encoded by 469590.5.peg.1445 or 469590.5.peg.3100. Rhea 17940; KEGG R01016; MetaNetX MNXR101551.
- Reduced glutathione + methylglyoxal → (R)-S-lactoylglutathionate(1-) in the cytosol. Lactoylglutathione Lyase (EC 4.4.1.5), encoded by 469590.5.peg.86. Rhea 19072; KEGG R02530; MetaNetX MNXR100355.

Genes: 469590.5.peg.3347, 469590.5.peg.507, 469590.5.peg.3492, 469590.5.peg.2077, 469590.5.peg.3577, 469590.5.peg.29, 469590.5.peg.80, 469590.5.peg.86, 469590.5.peg.3271, 469590.5.peg.1445, 469590.5.peg.3100, 469590.5.peg.1097, 469590.5.peg.1098, 469590.5.peg.2293, 469590.5.peg.244, 469590.5.peg.297, 469590.5.peg.3493